Metabolic pathways - Mycolicibacterium farcinogenes (part 9 of 9)
KEGG pathway mfg01100
Organism: Mycolicibacterium farcinogenes (Prokaryotes > Bacteria > Actinomycetota > Mycolicibacterium)
Projected from a reference pathway through KEGG orthologs, so not all of it need apply to this organism.

## Further reactions
* Deoxycytidine <=> dCMP. dCMP + H2O <=> Deoxycytidine + Orthophosphate (R01664, EC 3.1.3.5). Catalysed by 5'-nucleotidase: K6L26_20540.
* Pyridoxal <=> Pyridoxine. Pyridoxine + NADP+ <=> Pyridoxal + NADPH + H+ (R01708, EC 1.1.1.65). Catalysed by pyridoxine 4-dehydrogenase: K6L26_11915.
* Pyridoxal <=> Pyridoxamine. Pyridoxamine + H2O + Oxygen <=> Pyridoxal + Ammonia + Hydrogen peroxide (R01710, EC 1.4.3.5). Catalysed by pyridoxamine 5'-phosphate oxidase: pdxH.
* Pyridoxal <=> Pyridoxine. Pyridoxine + Oxygen <=> Pyridoxal + Hydrogen peroxide (R01711, EC 1.4.3.5). Catalysed by pyridoxamine 5'-phosphate oxidase: pdxH.
* (R)-S-Lactoylglutathione <=> (R)-Lactate. (R)-S-Lactoylglutathione + H2O <=> Glutathione + (R)-Lactate (R01736, EC 3.1.2.6). Catalysed by hydroxyacylglutathione hydrolase: K6L26_18645.
* O-Acetyl-L-homoserine <=> L-Homoserine. Acetyl-CoA + L-Homoserine <=> CoA + O-Acetyl-L-homoserine (R01776, EC 2.3.1.31). Catalysed by homoserine O-acetyltransferase/O-succinyltransferase: K6L26_24260.
* D-Glucosamine <=> D-Glucosaminide. D-Glucosamine + D-Glucosaminide <=> D-Glucosaminide + H2O (R01966, EC 3.2.1.165). Catalysed by exo-1,4-beta-D-glucosaminidase: K6L26_15840.
* O-Acetyl-L-homoserine <=> L-Homocysteine. O-Acetyl-L-homoserine + Thiosulfate + Thioredoxin + H+ <=> L-Homocysteine + Sulfite + Thioredoxin disulfide + Acetate (R02026). Catalysed by cystathionine gamma-synthase: K6L26_08830; O-acetylhomoserine (thiol)-lyase: K6L26_24255.
* Imidazole-4-acetaldehyde <=> Imidazole-4-acetate. Imidazole-4-acetaldehyde + NAD+ + H2O <=> Imidazole-4-acetate + NADH + H+ (R04065, EC 1.2.1.3). Catalysed by aldehyde dehydrogenase (NAD+): K6L26_06115, K6L26_09125, K6L26_11230, K6L26_11280, K6L26_18280, K6L26_20225, K6L26_21565, K6L26_27740, K6L26_30030, K6L26_30105.
* N-Methylhistamine <=> Methylimidazole acetaldehyde. N-Methylhistamine + H2O + Oxygen <=> Methylimidazole acetaldehyde + Ammonia + Hydrogen peroxide (R04674, EC 1.4.3.4). Catalysed by monoamine oxidase: K6L26_16370, K6L26_22540, K6L26_30410.
* Nicotinamide-beta-riboside <=> Nicotinamide. Nicotinamide-beta-riboside + Orthophosphate <=> Nicotinamide + alpha-D-Ribose 1-phosphate (R02294, EC 2.4.2.1). Catalysed by purine-nucleoside phosphorylase: K6L26_23775.
* Nicotinamide-beta-riboside <=> Nicotinamide D-ribonucleotide. Nicotinamide D-ribonucleotide + H2O <=> Nicotinamide-beta-riboside + Orthophosphate (R02323, EC 3.1.3.5). Catalysed by 5'-nucleotidase: K6L26_20540.
* Nicotinamide D-ribonucleotide <=> NAD+. NAD+ + H2O <=> AMP + Nicotinamide D-ribonucleotide (R00103, EC 3.6.1.22, 3.6.1.9). Catalysed by NAD+ diphosphatase: nudC; nucleoside triphosphate diphosphatase: K6L26_08225.
* Nicotinamide D-ribonucleotide <=> NAD+. ATP + Nicotinamide D-ribonucleotide <=> Diphosphate + NAD+ (R00137, EC 2.7.7.1, 2.7.7.18). Catalysed by nicotinate-nucleotide adenylyltransferase: nadD; HTH-type transcriptional regulator, transcriptional repressor of NAD biosynthesis genes: K6L26_26005.
* Nicotinamide D-ribonucleotide <=> Nicotinate D-ribonucleotide. Nicotinamide D-ribonucleotide + H2O <=> Nicotinate D-ribonucleotide + Ammonia (R02322, EC 3.5.1.42). Catalysed by nicotinamide-nucleotide amidase: K6L26_19535.
* Nicotinamide-beta-riboside <=> Nicotinamide D-ribonucleotide. ATP + Nicotinamide-beta-riboside <=> ADP + Nicotinamide D-ribonucleotide (R02324, EC 2.7.1.22). Catalysed by HTH-type transcriptional regulator, transcriptional repressor of NAD biosynthesis genes: K6L26_26005.
* Propane-1,2-diol <=> Propanal. Propane-1,2-diol <=> Propanal + H2O (R02376, EC 4.2.1.28). Catalysed by propanediol dehydratase large subunit: K6L26_24885; propanediol dehydratase medium subunit: K6L26_24880; propanediol dehydratase small subunit: K6L26_24890.
* Deoxycytidine <=> Deoxyuridine. Deoxycytidine + H2O <=> Deoxyuridine + Ammonia (R02485, EC 3.5.4.5). Catalysed by cytidine deaminase: K6L26_24105.
* Deoxyuridine <=> dUMP. dUMP + H2O <=> Deoxyuridine + Orthophosphate (R02102, EC 3.1.3.5). Catalysed by 5'-nucleotidase: K6L26_20540.
* Deoxyuridine <=> Uracil. Deoxyuridine + Orthophosphate <=> Uracil + 2-Deoxy-D-ribose 1-phosphate (R02484, EC 2.4.2.4, 2.4.2.1). Catalysed by thymidine phosphorylase: K6L26_24100; purine-nucleoside phosphorylase: K6L26_23775.
* (R)-S-Lactoylglutathione <=> Methylglyoxal. (R)-S-Lactoylglutathione <=> Glutathione + Methylglyoxal (R02530, EC 4.4.1.5). Catalysed by lactoylglutathione lyase: K6L26_21310.
* Mannitol <=> D-Mannitol 1-phosphate. Protein N(pi)-phospho-L-histidine + Mannitol <=> Protein histidine + D-Mannitol 1-phosphate (R02704, EC 2.7.1.197). Catalysed by mannitol PTS system EIICBA or EIICB component: K6L26_24695.
* beta-D-Fructose 6-phosphate <=> alpha-D-Glucose 6-phosphate. alpha-D-Glucose 6-phosphate <=> beta-D-Fructose 6-phosphate (R02740, EC 5.3.1.9). Catalysed by glucose-6-phosphate isomerase: pgi.
* 2-Deoxy-D-ribose 5-phosphate <=> D-Glyceraldehyde 3-phosphate. 2-Deoxy-D-ribose 5-phosphate <=> D-Glyceraldehyde 3-phosphate + Acetaldehyde (R01066, EC 4.1.2.4). Catalysed by deoxyribose-phosphate aldolase: deoC (K6L26_18010), deoC (K6L26_26985).
* 2-Deoxy-D-ribose 5-phosphate <=> Deoxyribose. 2-Deoxy-D-ribose 5-phosphate + ADP <=> Deoxyribose + ATP (R02750, EC 2.7.1.15). Catalysed by ribokinase: K6L26_12150.
* 3-Oxoacyl-[acyl-carrier protein] <=> (3R)-3-Hydroxyacyl-[acyl-carrier protein]. (3R)-3-Hydroxyacyl-[acyl-carrier protein] + NADP+ <=> 3-Oxoacyl-[acyl-carrier protein] + NADPH + H+ (R02767, EC 1.1.1.100). Catalysed by 3-oxoacyl-[acyl-carrier protein] reductase: K6L26_10950, K6L26_11020, K6L26_12930, fabG, K6L26_22565, K6L26_27720, K6L26_29905.
* UDP-N-acetylmuramoyl-L-alanine <=> UDP-N-acetylmuramoyl-L-alanyl-D-glutamate. ATP + UDP-N-acetylmuramoyl-L-alanine + D-Glutamate <=> ADP + Orthophosphate + UDP-N-acetylmuramoyl-L-alanyl-D-glutamate (R02783, EC 6.3.2.9). Catalysed by UDP-N-acetylmuramoylalanine--D-glutamate ligase: murD (K6L26_13625).
* UDP-N-acetylmuramoyl-L-alanyl-gamma-D-glutamyl-L-lysine <=> UDPMurNAc(oyl-L-Ala-D-gamma-Glu-L-Lys-D-Ala-D-Ala). ATP + UDP-N-acetylmuramoyl-L-alanyl-gamma-D-glutamyl-L-lysine + D-Alanyl-D-alanine <=> ADP + Orthophosphate + UDPMurNAc(oyl-L-Ala-D-gamma-Glu-L-Lys-D-Ala-D-Ala) (R04573, EC 6.3.2.10). Catalysed by UDP-N-acetylmuramoyl-tripeptide--D-alanyl-D-alanine ligase: K6L26_13615.
* UDPMurNAc(oyl-L-Ala-D-gamma-Glu-L-Lys-D-Ala-D-Ala) <=> MurAc(oyl-L-Ala-D-gamma-Glu-L-Lys-D-Ala-D-Ala)-diphospho-undecaprenol. UDPMurNAc(oyl-L-Ala-D-gamma-Glu-L-Lys-D-Ala-D-Ala) + di-trans,poly-cis-Undecaprenyl phosphate <=> UMP + MurAc(oyl-L-Ala-D-gamma-Glu-L-Lys-D-Ala-D-Ala)-diphospho-undecaprenol (R05629, EC 2.7.8.13). Catalysed by phospho-N-acetylmuramoyl-pentapeptide-transferase: mraY.
* MurAc(oyl-L-Ala-D-gamma-Glu-L-Lys-D-Ala-D-Ala)-diphospho-undecaprenol <=> Undecaprenyl-diphospho-N-acetylmuramoyl-(N-acetylglucosamine)-L-alanyl-gamma-D-glutamyl-L-lysyl-D-alanyl-D-alanine. MurAc(oyl-L-Ala-D-gamma-Glu-L-Lys-D-Ala-D-Ala)-diphospho-undecaprenol + UDP-N-acetyl-alpha-D-glucosamine <=> Undecaprenyl-diphospho-N-acetylmuramoyl-(N-acetylglucosamine)-L-alanyl-gamma-D-glutamyl-L-lysyl-D-alanyl-D-alanine + UDP (R05662, EC 2.4.1.227). Catalysed by UDP-N-acetylglucosamine--N-acetylmuramyl-(pentapeptide) pyrophosphoryl-undecaprenol N-acetylglucosamine transferase: murG.
* Undecaprenyl-diphospho-N-acetylmuramoyl-(N-acetylglucosamine)-L-alanyl-gamma-D-glutamyl-L-lysyl-D-alanyl-D-alanine <=> Undecaprenyl-diphospho-N-acetylmuramoyl-(N-acetylglucosamine)-L-alanyl-D-isoglutaminyl-L-lysyl-D-alanyl-D-alanine. ATP + Undecaprenyl-diphospho-N-acetylmuramoyl-(N-acetylglucosamine)-L-alanyl-gamma-D-glutamyl-L-lysyl-D-alanyl-D-alanine + Ammonia <=> ADP + Orthophosphate + Undecaprenyl-diphospho-N-acetylmuramoyl-(N-acetylglucosamine)-L-alanyl-D-isoglutaminyl-L-lysyl-D-alanyl-D-alanine (R05030, EC 6.3.5.13). Catalysed by lipid II isoglutaminyl synthase (glutamine-hydrolysing): K6L26_03785; lipid II isoglutaminyl synthase (glutamine-hydrolysing): K6L26_03790.
* XTP <=> Xanthosine 5'-phosphate. XTP + H2O <=> Xanthosine 5'-phosphate + Diphosphate (R02720, EC 3.6.1.66). Catalysed by XTP/dITP diphosphohydrolase: rdgB.
* 5-Hydroxyindoleacetaldehyde <=> Serotonin. Serotonin + H2O + Oxygen <=> 5-Hydroxyindoleacetaldehyde + Ammonia + Hydrogen peroxide (R02908, EC 1.4.3.4). Catalysed by monoamine oxidase: K6L26_16370, K6L26_22540, K6L26_30410.
* Pantetheine <=> Pantetheine 4'-phosphate. ATP + Pantetheine <=> ADP + Pantetheine 4'-phosphate (R02971, EC 2.7.1.33). Catalysed by type I pantothenate kinase: coaA; type III pantothenate kinase: K6L26_04935.
* 3-Mercaptolactate <=> Mercaptopyruvate. 3-Mercaptolactate + NAD+ <=> Mercaptopyruvate + NADH + H+ (R03104, EC 1.1.1.27). Catalysed by L-lactate dehydrogenase: K6L26_26290.
* UDP-N-acetylmuramoyl-L-alanine <=> UDP-N-acetylmuramate. ATP + UDP-N-acetylmuramate + L-Alanine <=> ADP + Orthophosphate + UDP-N-acetylmuramoyl-L-alanine (R03193, EC 6.3.2.8). Catalysed by UDP-N-acetylmuramate--alanine ligase: murC (K6L26_13640).
* O-Acetyl-L-homoserine <=> L-Cystathionine. O-Acetyl-L-homoserine + L-Cysteine <=> L-Cystathionine + Acetate (R03217, EC 2.5.1.48). Catalysed by cystathionine gamma-synthase: K6L26_08830.
* 4-Trimethylammoniobutanal <=> 4-Trimethylammoniobutanoate. 4-Trimethylammoniobutanal + NAD+ + H2O <=> 4-Trimethylammoniobutanoate + NADH + H+ (R03283, EC 1.2.1.3). Catalysed by aldehyde dehydrogenase (NAD+): K6L26_06115, K6L26_09125, K6L26_11230, K6L26_11280, K6L26_18280, K6L26_20225, K6L26_21565, K6L26_27740, K6L26_30030, K6L26_30105.
* 3-(2,3-Dihydroxyphenyl)propanoate <=> 2-Hydroxy-6-oxonona-2,4-diene-1,9-dioate. 3-(2,3-Dihydroxyphenyl)propanoate + Oxygen <=> 2-Hydroxy-6-oxonona-2,4-diene-1,9-dioate (R04376, EC 1.13.11.16). Catalysed by 2,3-dihydroxyphenylpropionate 1,2-dioxygenase: K6L26_10865.
* 2-Carboxy-2,5-dihydro-5-oxofuran-2-acetate <=> 2-Oxo-2,3-dihydrofuran-5-acetate. 2-Carboxy-2,5-dihydro-5-oxofuran-2-acetate <=> 2-Oxo-2,3-dihydrofuran-5-acetate + CO2 (R03470, EC 4.1.1.44). Catalysed by 4-carboxymuconolactone decarboxylase: K6L26_02350, K6L26_04635, K6L26_05415, K6L26_06130, K6L26_11005, K6L26_16360, K6L26_16395, K6L26_18755.
* Cyanate <=> Carbamate. Cyanate + H+ + HCO3- <=> CO2 + Carbamate (R03546, EC 4.2.1.104). Catalysed by cyanate lyase: cynS (K6L26_16075).
* Carbamate <=> Carbamoyl phosphate. ATP + Carbamate <=> ADP + Carbamoyl phosphate (R01395, EC 6.3.5.5). Catalysed by carbamoyl-phosphate synthase large subunit: carB; carbamoyl-phosphate synthase small subunit: carA.
* D-Allose 6-phosphate <=> D-Allulose 6-phosphate (R09030, EC 5.3.1.6). Catalysed by ribose 5-phosphate isomerase B: K6L26_11925, K6L26_27870.
* L-Selenocysteine <=> L-Alanine + Hydrogen selenide. L-Selenocysteine + Reduced acceptor <=> Hydrogen selenide + L-Alanine + Acceptor (R03599, EC 4.4.1.16). Catalysed by cysteine desulfurase / selenocysteine lyase: K6L26_17815.
* Aminoacetone <=> Methylglyoxal. Aminoacetone + H2O + Oxygen <=> Methylglyoxal + Ammonia + Hydrogen peroxide (R02529, EC 1.4.3.21, 1.4.3.4). Catalysed by monoamine oxidase: K6L26_16370, K6L26_22540, K6L26_30410; primary-amine oxidase: K6L26_07055, K6L26_14480, K6L26_20295.
* Phylloquinone <=> Phylloquinol. Phylloquinone + NADH + H+ <=> Phylloquinol + NAD+ (R03816, EC 1.6.5.2). Catalysed by NAD(P)H dehydrogenase (quinone): K6L26_14175, wrbA.
* Glutaminyl-tRNA <=> L-Glutamyl-tRNA(Gln). Glutaminyl-tRNA + L-Glutamate + Orthophosphate + ADP <=> L-Glutamyl-tRNA(Gln) + L-Glutamine + ATP + H2O (R03905, EC 6.3.5.7). Catalysed by aspartyl-tRNA(Asn)/glutamyl-tRNA(Gln) amidotransferase subunit A: K6L26_18595, gatA (K6L26_20970); aspartyl-tRNA(Asn)/glutamyl-tRNA(Gln) amidotransferase subunit B: gatB (K6L26_20960); aspartyl-tRNA(Asn)/glutamyl-tRNA(Gln) amidotransferase subunit C: gatC (K6L26_20975).
* 3-Hydroxyisovaleryl-CoA <=> 3-Methylcrotonyl-CoA. 3-Hydroxyisovaleryl-CoA <=> 3-Methylcrotonyl-CoA + H2O (R04137, EC 4.2.1.17). Catalysed by enoyl-CoA hydratase: K6L26_08780, K6L26_11580, K6L26_17780, K6L26_21115; 3-hydroxyacyl-CoA dehydrogenase / enoyl-CoA hydratase / 3-hydroxybutyryl-CoA epimerase: K6L26_06680.
* (2S,3S)-3-Hydroxy-2-methylbutanoyl-CoA <=> 2-Methylacetoacetyl-CoA. (2S,3S)-3-Hydroxy-2-methylbutanoyl-CoA + NAD+ <=> 2-Methylacetoacetyl-CoA + NADH + H+ (R04203, EC 1.1.1.35). Catalysed by 3-hydroxyacyl-CoA dehydrogenase / enoyl-CoA hydratase / 3-hydroxybutyryl-CoA epimerase: K6L26_06680.
* (2S,3S)-3-Hydroxy-2-methylbutanoyl-CoA <=> 2-Methylbut-2-enoyl-CoA. (2S,3S)-3-Hydroxy-2-methylbutanoyl-CoA <=> 2-Methylbut-2-enoyl-CoA + H2O (R04204, EC 4.2.1.17). Catalysed by enoyl-CoA hydratase: K6L26_08780, K6L26_11580, K6L26_17780, K6L26_21115; 3-hydroxyacyl-CoA dehydrogenase / enoyl-CoA hydratase / 3-hydroxybutyryl-CoA epimerase: K6L26_06680.
* 2-Methylbut-2-enoyl-CoA <=> (S)-2-Methylbutanoyl-CoA. (S)-2-Methylbutanoyl-CoA + Acceptor <=> 2-Methylbut-2-enoyl-CoA + Reduced acceptor (R03172, EC 1.3.8.5, 1.3.8.7). Catalysed by acyl-CoA dehydrogenase: K6L26_00630, K6L26_07490, K6L26_07510, K6L26_07835, K6L26_11015, K6L26_11035, K6L26_11075, K6L26_13975, K6L26_20360, K6L26_22330, K6L26_22380, K6L26_22685, K6L26_27755, K6L26_29145; short-chain 2-methylacyl-CoA dehydrogenase: K6L26_11550.
* 4-Hydroxyphenylethanol <=> 4-Hydroxyphenylacetaldehyde. 4-Hydroxyphenylethanol + NAD+ <=> 4-Hydroxyphenylacetaldehyde + NADH + H+ (R04304, EC 1.1.1.90). Catalysed by aryl-alcohol dehydrogenase: K6L26_22550.
* 3-(3-Hydroxyphenyl)propanoic acid <=> 3-(2,3-Dihydroxyphenyl)propanoate. 3-(3-Hydroxyphenyl)propanoic acid + Oxygen + NADH + H+ <=> 3-(2,3-Dihydroxyphenyl)propanoate + H2O + NAD+ (R06786, EC 1.14.13.127). Catalysed by 3-(3-hydroxy-phenyl)propionate hydroxylase: K6L26_10860.
* Phenylpropanoate <=> cis-3-(Carboxy-ethyl)-3,5-cyclo-hexadiene-1,2-diol. Phenylpropanoate + Oxygen + NADH + H+ <=> cis-3-(Carboxy-ethyl)-3,5-cyclo-hexadiene-1,2-diol + NAD+ (R06782, EC 1.14.12.19). Catalysed by 3-phenylpropionate/trans-cinnamate dioxygenase ferredoxin reductase component: K6L26_13790, K6L26_15515.
* 5-Hydroxyindoleacetaldehyde <=> 5-Hydroxyindoleacetate. 5-Hydroxyindoleacetaldehyde + NAD+ + H2O <=> 5-Hydroxyindoleacetate + H+ + NADH (R04903, EC 1.2.1.3). Catalysed by aldehyde dehydrogenase (NAD+): K6L26_06115, K6L26_09125, K6L26_11230, K6L26_11280, K6L26_18280, K6L26_20225, K6L26_21565, K6L26_27740, K6L26_30030, K6L26_30105.
* 5-Hydroxykynurenamine <=> 4,6-Dihydroxyquinoline. 5-Hydroxykynurenamine + H2O + Oxygen <=> 4,6-Dihydroxyquinoline + Ammonia + Hydrogen peroxide + H2O (R04908, EC 1.4.3.4). Catalysed by monoamine oxidase: K6L26_16370, K6L26_22540, K6L26_30410.
* Se-Methyl-L-selenocysteine <=> Methaneselenol. Se-Methyl-L-selenocysteine + H2O <=> Pyruvate + Ammonia + Methaneselenol (R09366, EC 4.4.1.1). Catalysed by cystathionine gamma-lyase: K6L26_20815.
* L-Selenocysteine <=> L-Selenocystathionine. O-Phosphorylhomoserine + L-Selenocysteine <=> L-Selenocystathionine + Orthophosphate (R04944, EC 2.5.1.48). Catalysed by cystathionine gamma-synthase: K6L26_08830.
* Selenohomocysteine <=> L-Selenomethionine. Selenohomocysteine + 5-Methyltetrahydropteroyltri-L-glutamate <=> L-Selenomethionine + Tetrahydropteroyltri-L-glutamate (R09365, EC 2.1.1.13). Catalysed by 5-methyltetrahydrofolate--homocysteine methyltransferase: metH.
* L-Selenomethionine <=> Methaneselenol. L-Selenomethionine + H2O <=> Methaneselenol + Ammonia + 2-Oxobutanoate (R04770, EC 4.4.1.1). Catalysed by cystathionine gamma-lyase: K6L26_20815.
* L-Selenomethionine <=> Selenomethionyl-tRNA(Met). ATP + L-Selenomethionine + tRNA(Met) <=> AMP + Diphosphate + Selenomethionyl-tRNA(Met) (R04773, EC 6.1.1.10). Catalysed by methionyl-tRNA synthetase: metG (K6L26_08095).
* L-Selenocysteine <=> L-Selenocystathionine. O-Succinyl-L-homoserine + L-Selenocysteine <=> L-Selenocystathionine + Succinate (R04946, EC 2.5.1.48). Catalysed by cystathionine gamma-synthase: K6L26_08830.
* trans-3-Chloroacrylic acid <=> trans-3-Chloroallyl aldehyde. trans-3-Chloroallyl aldehyde + H2O <=> trans-3-Chloroacrylic acid + 2 H+ (R05237, EC 1.2.1.3). Catalysed by aldehyde dehydrogenase (NAD+): K6L26_06115, K6L26_09125, K6L26_11230, K6L26_11280, K6L26_18280, K6L26_20225, K6L26_21565, K6L26_27740, K6L26_30030, K6L26_30105.
* trans-3-Chloroallyl aldehyde <=> trans-3-Chloro-2-propene-1-ol. trans-3-Chloro-2-propene-1-ol + NAD+ <=> trans-3-Chloroallyl aldehyde + NADH + H+ (R05233, EC 1.1.1.1). Catalysed by alcohol dehydrogenase: K6L26_13760, K6L26_16085, K6L26_22490, K6L26_29605; S-(hydroxymethyl)glutathione dehydrogenase / alcohol dehydrogenase: K6L26_00310, K6L26_06080, K6L26_21720; alcohol dehydrogenase, propanol-preferring: K6L26_12660, K6L26_15475, K6L26_16860.
* cis-3-Chloroacrylic acid <=> cis-3-Chloroallyl aldehyde. cis-3-Chloroallyl aldehyde + H2O <=> cis-3-Chloroacrylic acid + 2 H+ (R05238, EC 1.2.1.3). Catalysed by aldehyde dehydrogenase (NAD+): K6L26_06115, K6L26_09125, K6L26_11230, K6L26_11280, K6L26_18280, K6L26_20225, K6L26_21565, K6L26_27740, K6L26_30030, K6L26_30105.
* cis-3-Chloroallyl aldehyde <=> cis-3-Chloro-2-propene-1-ol. cis-3-Chloro-2-propene-1-ol + NAD+ <=> cis-3-Chloroallyl aldehyde + NADH + H+ (R05234, EC 1.1.1.1). Catalysed by alcohol dehydrogenase: K6L26_13760, K6L26_16085, K6L26_22490, K6L26_29605; S-(hydroxymethyl)glutathione dehydrogenase / alcohol dehydrogenase: K6L26_00310, K6L26_06080, K6L26_21720; alcohol dehydrogenase, propanol-preferring: K6L26_12660, K6L26_15475, K6L26_16860.
* Chloroacetic acid <=> Chloroacetaldehyde. Chloroacetaldehyde + NAD+ + H2O <=> Chloroacetic acid + NADH + H+ (R05286, EC 1.2.1.3). Catalysed by aldehyde dehydrogenase (NAD+): K6L26_06115, K6L26_09125, K6L26_11230, K6L26_11280, K6L26_18280, K6L26_20225, K6L26_21565, K6L26_27740, K6L26_30030, K6L26_30105.
* Chloroacetic acid <=> Glycolate. Chloroacetic acid + H2O <=> Glycolate + Hydrochloric acid (R05287, EC 3.8.1.2). Catalysed by 2-haloacid dehalogenase: K6L26_00670.
* Adipyl-CoA <=> 5-Carboxy-2-pentenoyl-CoA. Adipyl-CoA + FAD <=> 5-Carboxy-2-pentenoyl-CoA + FADH2 (R06943, EC 1.3.99.-). Catalysed by acyl-CoA dehydrogenase: K6L26_21760.
* cis-2-Chloro-4-carboxymethylenebut-2-en-1,4-olide <=> 2-Chloromaleylacetate. cis-2-Chloro-4-carboxymethylenebut-2-en-1,4-olide + H2O <=> 2-Chloromaleylacetate (R05511, EC 3.1.1.45). Catalysed by carboxymethylenebutenolidase: K6L26_01065, K6L26_15690, K6L26_19670, K6L26_20570.
* Biuret <=> Urea-1-carboxylate. Biuret + H2O <=> Urea-1-carboxylate + Ammonia (R05563, EC 3.5.1.84). Catalysed by biuret amidohydrolase: K6L26_03860.
* Cobalt-precorrin 3 <=> Cobalt-precorrin 4. Cobalt-precorrin 3 + S-Adenosyl-L-methionine <=> Cobalt-precorrin 4 + S-Adenosyl-L-homocysteine (R05809, EC 2.1.1.131). Catalysed by precorrin-2 C20-methyltransferase / precorrin-3B C17-methyltransferase: K6L26_14415.
* L-Allothreonine <=> Glycine. L-Allothreonine <=> Glycine + Acetaldehyde (R06171, EC 4.1.2.48). Catalysed by threonine aldolase: K6L26_12815.
* (R,R)-Tartaric acid <=> 2-Hydroxy-3-oxosuccinate. (R,R)-Tartaric acid + NAD+ <=> 2-Hydroxy-3-oxosuccinate + NADH + H+ (R06180, EC 1.1.1.93). Catalysed by tartrate dehydrogenase/decarboxylase / D-malate dehydrogenase: K6L26_29160.
* 4'-Hydroxyacetophenone <=> 4-Hydroxyphenyl acetate. 4'-Hydroxyacetophenone + NADPH + H+ + Oxygen <=> 4-Hydroxyphenyl acetate + NADP+ + H2O (R06892, EC 1.14.13.84). Catalysed by 4-hydroxyacetophenone monooxygenase: K6L26_29615.
* 2-Fluorobenzoate <=> 2-Fluorocyclohexadiene-cis,cis-1,2-diol-1-carboxylate. 2-Fluorobenzoate + NADH + H+ + Oxygen <=> 2-Fluorocyclohexadiene-cis,cis-1,2-diol-1-carboxylate + NAD+ (R08100, EC 1.14.12.10). Catalysed by benzoate/toluate 1,2-dioxygenase subunit alpha: benA; benzoate/toluate 1,2-dioxygenase subunit beta: benB.
* 3-Fluorobenzoate <=> 5-Fluorocyclohexadiene-cis,cis-1,2-diol-1-carboxylate. 3-Fluorobenzoate + NADH + H+ + Oxygen <=> 5-Fluorocyclohexadiene-cis,cis-1,2-diol-1-carboxylate + NAD+ (R08109, EC 1.14.12.10). Catalysed by benzoate/toluate 1,2-dioxygenase subunit alpha: benA; benzoate/toluate 1,2-dioxygenase subunit beta: benB.
* 4-Fluorocatechol <=> 3-Fluoro-cis,cis-muconate. 4-Fluorocatechol + Oxygen <=> 3-Fluoro-cis,cis-muconate (R08115, EC 1.13.11.1). Catalysed by catechol 1,2-dioxygenase: catA.
* 4-Fluoromuconolactone <=> 2-Maleylacetate. 4-Fluoromuconolactone + H2O <=> 2-Maleylacetate + Hydrofluoric acid (R08121, EC 3.1.1.45). Catalysed by carboxymethylenebutenolidase: K6L26_01065, K6L26_15690, K6L26_19670, K6L26_20570.
* 4-Fluorobenzoate <=> 4-Fluorocyclohexadiene-cis,cis-1,2-diol-1-carboxylate. 4-Fluorobenzoate + NADH + H+ + Oxygen <=> 4-Fluorocyclohexadiene-cis,cis-1,2-diol-1-carboxylate + NAD+ (R08110, EC 1.14.12.10). Catalysed by benzoate/toluate 1,2-dioxygenase subunit alpha: benA; benzoate/toluate 1,2-dioxygenase subunit beta: benB.
* Linamarin <=> Acetone cyanohydrin. Linamarin + H2O <=> Acetone cyanohydrin + beta-D-Glucose (R10040, EC 3.2.1.21). Catalysed by beta-glucosidase: K6L26_20205.
* Biotin sulfoxide <=> Biotin. Biotin sulfoxide + NADPH + H+ <=> Biotin + NADP+ + H2O (R10127, EC 1.-.-.-). Catalysed by biotin/methionine sulfoxide reductase: K6L26_19420.
* (S)-2-Aminobutanoate <=> 2-Oxobutanoate. (S)-2-Aminobutanoate + 2-Oxoglutarate <=> 2-Oxobutanoate + L-Glutamate (R10991, EC 2.6.1.42). Catalysed by branched-chain amino acid aminotransferase: K6L26_13390.
* (S)-2-Aminobutanoate <=> gamma-L-Glutamyl-L-2-aminobutyrate. ATP + L-Glutamate + (S)-2-Aminobutanoate <=> ADP + Orthophosphate + gamma-L-Glutamyl-L-2-aminobutyrate (R10993, EC 6.3.2.2). Catalysed by glutamate---cysteine ligase: egtA.
* Triacylated phosphatidyl-myo-inositol tetramannoside <=> Triacylated phosphatidyl-myo-inositol pentamannoside. beta-D-Mannosylphosphodecaprenol + Triacylated phosphatidyl-myo-inositol tetramannoside <=> Decaprenol phosphate + Triacylated phosphatidyl-myo-inositol pentamannoside (R11997, EC 2.4.1.-). Catalysed by alpha-1,2-mannosyltransferase: K6L26_09410.
* Bilirubin <=> Biliverdin. Bilirubin + Oxidised coenzyme F420-(gamma-Glu)n <=> Biliverdin + Reduced coenzyme F420-(gamma-Glu)n (R12481, EC 1.3.98.-). Catalysed by F420H(2)-dependent biliverdin reductase: K6L26_14380.
* Daidzin <=> Daidzein. Daidzin + H2O <=> Daidzein + beta-D-Glucose (R13051, EC 3.2.1.21). Catalysed by beta-glucosidase: K6L26_20205.
* 2-Aminoethylphosphonate <=> Phosphonoacetaldehyde. 2-Aminoethylphosphonate + Oxygen + H2O <=> Phosphonoacetaldehyde + Ammonia + Hydrogen peroxide (R13389, EC 1.5.3.27). Catalysed by 2-(methylaminoethyl)phosphonate oxidase: K6L26_03460.

## Other genes on the map
* K6L26_03595: plasma-membrane proton-efflux P-type ATPase [K01535; EC 7.1.2.1]
* K6L26_05795: nuclear transport factor 2 family protein [K01822; EC 5.3.3.1]
* K6L26_06075: nuclear transport factor 2 family protein [K01822; EC 5.3.3.1]
* K6L26_08865: nuclear transport factor 2 family protein [K01822; EC 5.3.3.1]
* K6L26_10425: F0F1 ATP synthase subunit A [K02108]
* K6L26_10435: F0F1 ATP synthase subunit B [K02109]
* K6L26_10440: F0F1 ATP synthase subunit B/delta [K02109]
* K6L26_10430: F0F1 ATP synthase subunit C [K02110]
* atpA (K6L26_10445): F0F1 ATP synthase subunit alpha [K02111; EC 7.1.2.2, 7.2.2.1]
* atpD (K6L26_10455): F0F1 ATP synthase subunit beta [K02112; EC 7.1.2.2, 7.2.2.1]
* K6L26_10460: F0F1 ATP synthase subunit epsilon [K02114]
* K6L26_10450: F0F1 ATP synthase subunit gamma [K02115]
* ctaD (K6L26_16515): cytochrome c oxidase subunit I [K02274; EC 7.1.1.9]
* ctaD (K6L26_16755): cytochrome c oxidase subunit I [K02274; EC 7.1.1.9]
* ctaD (K6L26_21155): cytochrome c oxidase subunit I [K02274; EC 7.1.1.9]
* K6L26_13435: cytochrome c oxidase subunit II [K02275; EC 7.1.1.9]
* K6L26_13470: heme-copper oxidase subunit III [K02276; EC 7.1.1.9]
* K6L26_16465: heme-copper oxidase subunit III [K02276; EC 7.1.1.9]
* nagB (K6L26_22140): glucosamine-6-phosphate deaminase [K02564; EC 3.5.99.6]
* K6L26_13605: penicillin-binding protein 2 [K03587; EC 3.4.16.4]
* K6L26_08085: FAD-dependent oxidoreductase [K03885; EC 1.6.5.9]
* K6L26_15435: NAD(P)/FAD-dependent oxidoreductase [K03885; EC 1.6.5.9]
* K6L26_16120: NAD(P)/FAD-dependent oxidoreductase [K03885; EC 1.6.5.9]
* K6L26_13465: c-type cytochrome [K03889; EC 7.1.1.8]
* K6L26_13460: ubiquinol-cytochrome c reductase iron-sulfur subunit [K03890; EC 7.1.1.8]
* K6L26_13455: cytochrome bc complex cytochrome b subunit [K03891; EC 7.1.1.8]
* pbpA (K6L26_01125): D,D-transpeptidase PbpA [K05364]
* K6L26_20630: D-alanyl-D-alanine carboxypeptidase [K07258; EC 3.4.16.4]
* K6L26_20635: D-alanyl-D-alanine carboxypeptidase [K07258; EC 3.4.16.4]
* K6L26_24200: D-alanyl-D-alanine carboxypeptidase [K07258; EC 3.4.16.4]
* dacB (K6L26_04840): D-alanyl-D-alanine carboxypeptidase/D-alanyl-D-alanine-endopeptidase [K07259; EC 3.4.16.4, 3.4.21.-]
* K6L26_22945: M15 family metallopeptidase [K07260; EC 3.4.17.14]
* K6L26_02940: galactan 5-O-arabinofuranosyltransferase [K13686; EC 2.4.2.46]
* K6L26_02880: hypothetical protein [K13687; EC 2.4.2.-]
* K6L26_14610: hypothetical protein [K14340; EC 2.4.1.-]
* K6L26_22990: fatty acid desaturase [K22769; EC 1.14.19.-]
* K6L26_23705: acyl-CoA desaturase [K22769; EC 1.14.19.-]
* K6L26_22995: ferredoxin reductase [K22770]
* K6L26_23710: ferredoxin reductase [K22770]
* K6L26_13440: cytochrome c oxidase subunit 4 [K27109; EC 7.1.1.9]
* K6L26_23230: LCP family protein [K27775]

## Modules complete in this genome
* Valine/isoleucine biosynthesis, pyruvate => valine / 2-oxobutanoate => isoleucine (M00019)
* Serine biosynthesis, glycerate-3P => serine (M00020)
* Shikimate pathway, phosphoenolpyruvate + erythrose-4P => chorismate (M00022)
* GABA (gamma-Aminobutyrate) shunt (M00027)
* Histidine biosynthesis, PRPP => histidine (M00026)
* Ornithine biosynthesis, glutamate => ornithine (M00028)
* Methionine degradation (M00035)
* De novo purine biosynthesis, PRPP + glutamine => IMP (M00048)
* Adenine ribonucleotide biosynthesis, IMP => ADP,ATP (M00049)
* Guanine ribonucleotide biosynthesis, IMP => GDP,GTP (M00050)
* Pyrimidine ribonucleotide biosynthesis, UMP => UDP/UTP,CDP/CTP (M00052)
* Ectoine biosynthesis, aspartate => ectoine (M00033)
* Deoxyribonucleotide biosynthesis, ADP/GDP/CDP/UDP => dATP/dGTP/dCTP/dUTP (M00053)
* beta-Oxidation, acyl-CoA synthesis (M00086)
* Cysteine biosynthesis, homocysteine + serine => cysteine (M00338)
* NADH:quinone oxidoreductase, prokaryotes (M00144)
* Succinate dehydrogenase, prokaryotes (M00149)
* Citrate cycle, first carbon oxidation, oxaloacetate => 2-oxoglutarate (M00010)
* Citrate cycle, second carbon oxidation, 2-oxoglutarate => oxaloacetate (M00011)
* Glyoxylate cycle (M00012)
* Glycolysis, core module involving three-carbon compounds (M00002)
* Gluconeogenesis, oxaloacetate => fructose-6P (M00003)
* Pentose phosphate pathway (Pentose phosphate cycle) (M00004)
* PRPP biosynthesis, ribose-5P => PRPP (M00005)
* Pentose phosphate pathway, oxidative phase, glucose-6P => ribulose-5P (M00006)
* Glycolysis (Embden-Meyerhof pathway), glucose => pyruvate (M00001)
* NAD biosynthesis, aspartate => quinolinate => NAD (M00115)
* Pantothenate biosynthesis, valine/L-aspartate => pantothenate (M00119)
* Pentose phosphate pathway, non-oxidative phase, fructose-6P => ribose-5P (M00007)
* Citrate cycle (TCA cycle, Krebs cycle) (M00009)
* Proline biosynthesis, glutamate => proline (M00015)
* Lysine biosynthesis, succinyl-DAP pathway, aspartate => lysine (M00016)
* Threonine biosynthesis, aspartate => homoserine => threonine (M00018)
* Coenzyme A biosynthesis, pantothenate => CoA (M00120)
* Cobalamin biosynthesis, cobyrinate a,c-diamide => cobalamin (M00122)
* Biotin biosynthesis, pimeloyl-ACP/CoA => biotin (M00123)
* Propanoyl-CoA metabolism, propanoyl-CoA => succinyl-CoA (M00741)
* Assimilatory sulfate reduction, sulfate => H2S (M00176)
* Trans-cinnamate degradation, trans-cinnamate => acetyl-CoA (M00545)
* Cytochrome bc1 complex respiratory unit (M00151)
* Cytochrome c oxidase, prokaryotes (M00155)
* Glycine cleavage system (M00621)
* Dissimilatory nitrate reduction, nitrate => ammonia (M00530)
* Isoleucine biosynthesis, threonine => 2-oxobutanoate => isoleucine (M00570)
* F-type ATPase, prokaryotes and chloroplasts (M00157)
* Phosphate acetyltransferase-acetate kinase pathway, acetyl-CoA => acetate (M00579)
* Leucine biosynthesis, 2-oxoisovalerate => 2-oxoisocaproate (M00432)
* Fatty acid biosynthesis, initiation (M00082)
* Fatty acid biosynthesis, elongation (M00083)
* CAM (Crassulacean acid metabolism), dark (M00168)
* Pyruvate oxidation, pyruvate => acetyl-CoA (M00307)
* beta-Oxidation (M00087)
* Phosphatidylethanolamine (PE) biosynthesis, PA => PS => PE (M00093)
* Arginine biosynthesis, ornithine => arginine (M00844)
* Siroheme biosynthesis, glutamyl-tRNA => siroheme (M00846)
* dTDP-L-Rha biosynthesis, Glc-1P => dTDP-L-Rha (M00793)
* Glycogen biosynthesis, glucose-1P => glycogen/starch (M00854)
* Lipoic acid biosynthesis, plants and bacteria, octanoyl-ACP => dihydrolipoyl-E2/H (M00881)
* Pyrimidine deoxyribonucleotide biosynthesis, UDP => dTTP (M00938)
* Proline degradation, proline => glutamate (M00970)
* Proline metabolism (M00972)
* Heme biosynthesis, bacteria, glutamyl-tRNA => coproporphyrin III => heme (M00926)
* UDP-GlcNAc biosynthesis, prokaryotes, Fru-6P => UDP-GlcNAc (M00909)
* Adenine ribonucleotide degradation, AMP => Urate (M00958)
* Pyridoxal phosphate biosynthesis, R5P + glyceraldehyde-3P + glutamine => pyridoxal-P (M00916)
* UDP-MurNAc biosynthesis, Fru-6P => UDP-MurNAc (M00995)
* GDP-L-Fuc biosynthesis, GDP-Man => GDP-L-Fuc (M01016)
* Ergothioneine biosynthesis, bacteria, histidine => ergothioneine (M01062)
* Ornithine-ammonia cycle (M00978)
* Galactofuranan biosynthesis, decaprenyl phosphate + UDP-GlcNAc (+ dTDP-Rha/UDP-Galf) => GL-5 (M00888)
* Mycolic acid biosynthesis, meromycolic acid + alpha-carboxyacyl-CoA + trehalose => TMM => TDM/mAGP/GMM (M00887)
* UDP-Galf biosynthesis, UDP-Glc => UDP-Galf (M01004)
* Methylcitrate cycle (M00982)
* GDP-Man biosynthesis, Fru-6P => GDP-Man (M01000)

## Related pathways
* Glycolysis / Gluconeogenesis; Citrate cycle (TCA cycle); Pentose phosphate pathway; Pentose and glucuronate interconversions; Fructose and mannose metabolism; Galactose metabolism; Ascorbate and aldarate metabolism; Fatty acid biosynthesis; Fatty acid degradation; Steroid biosynthesis; Secondary bile acid biosynthesis; Ubiquinone and other terpenoid-quinone biosynthesis; Oxidative phosphorylation; Arginine biosynthesis; Purine metabolism; Pyrimidine metabolism; Alanine, aspartate and glutamate metabolism; Glycine, serine and threonine metabolism; Monobactam biosynthesis; Cysteine and methionine metabolism; Valine, leucine and isoleucine degradation; Valine, leucine and isoleucine biosynthesis; Lysine biosynthesis; Lysine degradation; Arginine and proline metabolism; Carbapenem biosynthesis; Histidine metabolism; Tyrosine metabolism; Phenylalanine metabolism; Chlorocyclohexane and chlorobenzene degradation; Benzoate degradation; Fluorobenzoate degradation; Tryptophan metabolism; Phenylalanine, tyrosine and tryptophan biosynthesis; Novobiocin biosynthesis; Phenazine biosynthesis; beta-Alanine metabolism; Taurine and hypotaurine metabolism; Selenocompound metabolism; Cyanoamino acid metabolism; D-Amino acid metabolism; Glutathione metabolism; Starch and sucrose metabolism; Other types of O-glycan biosynthesis; Mannose type O-glycan biosynthesis; Amino sugar and nucleotide sugar metabolism; Streptomycin biosynthesis; Polyketide sugar unit biosynthesis; Acarbose and validamycin biosynthesis; Lipopolysaccharide biosynthesis; O-Antigen nucleotide sugar biosynthesis; O-Antigen repeat unit biosynthesis; Exopolysaccharide biosynthesis; Peptidoglycan biosynthesis; Teichoic acid biosynthesis; Glycerolipid metabolism; Inositol phosphate metabolism; Glycerophospholipid metabolism; alpha-Linolenic acid metabolism; Pyruvate metabolism; Dioxin degradation; Xylene degradation; Toluene degradation; Chloroalkane and chloroalkene degradation; Naphthalene degradation; Aminobenzoate degradation; Glyoxylate and dicarboxylate metabolism; Nitrotoluene degradation; Propanoate metabolism; Styrene degradation; Butanoate metabolism; C5-Branched dibasic acid metabolism; One carbon pool by folate; Methane metabolism; Carbon fixation by Calvin cycle; Other carbon fixation pathways; Thiamine metabolism; Riboflavin metabolism; Vitamin B6 metabolism; Nicotinate and nicotinamide metabolism; Pantothenate and CoA biosynthesis; Biotin metabolism; Lipoic acid metabolism; Folate biosynthesis; Atrazine degradation; Porphyrin metabolism; Terpenoid backbone biosynthesis; Limonene degradation; Pinene, camphor and geraniol degradation; Nitrogen metabolism; Sulfur metabolism; Caprolactam degradation; Degradation of flavonoids; Steroid degradation; Biosynthesis of various plant secondary metabolites; Biosynthesis of unsaturated fatty acids; Biosynthesis of siderophore group nonribosomal peptides; Biosynthesis of enediyne antibiotics
